# Nitrotoluene degradation - Sphingobium indicum B90A
KEGG pathway sinb00633
Organism: Sphingobium indicum B90A (Prokaryotes > Bacteria > Alphaproteobacteria > Sphingobium)
Projected from a reference pathway through KEGG orthologs, so not all of it need apply to this organism.
Class: Metabolism > Xenobiotics biodegradation and metabolism

## Reactions
  Trinitrotoluene => 4-Hydroxylamino-2,6-dinitrotoluene. Trinitrotoluene + 2 NADPH + 2 H+ <=> 4-Hydroxylamino-2,6-dinitrotoluene + 2 NADP+ + H2O (R08014, EC 1.-.-.-). Catalysed by N-ethylmaleimide reductase: SIDU_11205, SIDU_14635.
  Trinitrotoluene => 4-Hydroxylamino-2,6-dinitrotoluene. Trinitrotoluene + 2 NADH + 2 H+ <=> 4-Hydroxylamino-2,6-dinitrotoluene + 2 NAD+ + H2O (R08017, EC 1.-.-.-). Catalysed by N-ethylmaleimide reductase: SIDU_11205, SIDU_14635.
  Trinitrotoluene => 2-Hydroxylamino-4,6-dinitrotoluene. Trinitrotoluene + 2 NADH + 2 H+ <=> 2-Hydroxylamino-4,6-dinitrotoluene + 2 NAD+ + H2O (R08042, EC 1.-.-.-). Catalysed by N-ethylmaleimide reductase: SIDU_11205, SIDU_14635.
